One subsystem of AGORA2 Escherichia coli O145 H28 str 4865 96, a genome-scale metabolic model of Escherichia coli O145 H28 str 4865 96, version 2.01: 16 reactions and 9 genes.

reaction | equation | compartment | EC | gene rule | PMID
1-deoxy-D-xylulose 5-phosphate synthase | Glyceraldehyde 3-phosphate + H+ + Pyruvate → CO2 + 1-deoxy-D-xylulose 5-phosphate | cytosol | 4.1.3.37 | 1078035.3.3470.peg | -
1-deoxy-D-xylulose reductoisomerase, reversible | 1-deoxy-D-xylulose 5-phosphate + H+ + NADPH ⇌ 2-C-methyl-D-erythritol 4-phosphate + NADP+ | cytosol | 1.1.1.267 | DC23_RS20395 | -
2-C-methyl-D-erythritol 4-phosphate cytidylyltransferase | 2-C-methyl-D-erythritol 4-phosphate + CTP + H+ → 4-(cytidine 5-diphospho)-2-C-methyl-D-erythritol + Diphosphate | cytosol | 2.7.7.60 | DC23_RS06910 | -
4-(cytidine 5-diphospho)-2-C-methyl-D-erythritol kinase | 4-(cytidine 5-diphospho)-2-C-methyl-D-erythritol + ATP → 2-phospho-4-(cytidine 5-diphospho)-2-C-methyl-D-erythritol + ADP + H+ | cytosol | 2.7.1.148 | DC23_RS02335 | -
2-C-methyl-D-erythritol 2,4-cyclodiphosphate synthase | 2-phospho-4-(cytidine 5-diphospho)-2-C-methyl-D-erythritol → 2-C-methyl-D-erythritol 2,4-cyclodiphosphate + CMP | cytosol | 4.6.1.12 | DC23_RS06915 | -
2C-methyl-D-erythritol 2,4 cyclodiphosphate dehydratase | 2-C-methyl-D-erythritol 2,4-cyclodiphosphate + NADH → 1-hydroxy-2-methyl-2-(E)-butenyl 4-diphosphate + H2O + NAD+ | cytosol | 1.17.7.1 | DC23_RS06440 | -
1-hydroxy-2-methyl-2-(E)-butenyl 4-diphosphate reductase (dmpp) | 1-hydroxy-2-methyl-2-(E)-butenyl 4-diphosphate + H+ + NADH → Dimethylallyl diphosphate + H2O + NAD+ | cytosol | 1.17.1.2 | DC23_RS19690 | -
4-hydroxy-3-methylbut-2-enyl diphosphate reductase (NADP), reversible | 1-hydroxy-2-methyl-2-(E)-butenyl 4-diphosphate + H+ + NADPH ⇌ Dimethylallyl diphosphate + H2O + NADP+ | cytosol | 1.17.1.2 | DC23_RS19690 | -
1-hydroxy-2-methyl-2-(E)-butenyl 4-diphosphate reductase (ipdp) | 1-hydroxy-2-methyl-2-(E)-butenyl 4-diphosphate + H+ + NADH → H2O + Isopentenyl diphosphate + NAD+ | cytosol | 1.17.1.2 | DC23_RS19690 | -
geranylgeranyltranstransferase | 2-trans,6-trans,10-trans-geranylgeranyl diphosphate(3-) + Isopentenyl diphosphate → all-trans-Pentaprenyl diphosphate + Diphosphate | cytosol | 2.5.1.81 | DC23_RS21785 | -
trans-pentaprenyltranstransferase | Isopentenyl diphosphate + all-trans-Pentaprenyl diphosphate → all-trans-Hexaprenyl diphosphate + Diphosphate | cytosol | 2.5.1.90 | DC23_RS21785 | -
trans-hexaprenyltranstransferase | all-trans-Hexaprenyl diphosphate + Isopentenyl diphosphate → all-trans-Heptaprenyl diphosphate + Diphosphate | cytosol | 2.5.1.30 | DC23_RS21785 | -
all-trans-Heptaprenyltransferase | all-trans-Heptaprenyl diphosphate + Isopentenyl diphosphate → all-trans-Octaprenyl diphosphate + Diphosphate | cytosol | 2.5.1.90 | DC23_RS21785 | -
prenyl transferase | Farnesyl diphosphate + 4 Isopentenyl diphosphate → all-trans-Heptaprenyl diphosphate + 4 Diphosphate | cytosol | 2.5.1.30 | - | -
isopentenyl-diphosphateNAD(P)+ oxidoreductase | 1-hydroxy-2-methyl-2-(E)-butenyl 4-diphosphate + H+ + NADPH → H2O + Isopentenyl diphosphate + NADP+ | cytosol | 1.17.1.2 | DC23_RS19690 | -
solanesyl-diphosphate:4-hydroxybenzoate nonaprenyltransferase | 4-hydroxybenzoate + all-trans-Nonaprenyl diphosphate; solanesyl diphosphate ⇌ Nonaprenyl-4-hydroxybenzoate + Diphosphate | cytosol | - | DC23_RS14585 | -

Subsystem: Terpenoid backbone biosynthesis